Glycerophospholipid metabolism in Escherichia coli EC1856 (part 2 of 2)
Subsystem of AGORA2 Escherichia coli EC1856, a genome-scale metabolic model of Escherichia coli EC1856, version 2.01. It holds 205 reactions and 76 genes.

- H+ + Phosphatidylserine (14-methyl-hexadecanoyl, anteiso-C17) -> CO2 + Phosphatidylethanolamine (14-methyl-hexadecanoyl, anteiso-C17) in the cytosol. anteisoheptadecanoyl-phosphatidylserine decarboxylase (EC 4.1.1.65), encoded by ECEC1856_RS01525.
- Glycerol 3-phosphate + H+ + fa1coa,Iso-C14:0 CoA Isotetradecanoyl-CoA -> 1-isotetradecanoyl-sn-glycerol 3-phosphate (12-methyl-tridecanoyl, iso-C14) + CoA in the cytosol. isotetradecanoyl-glycerol-3-phosphate O-acyltransferase (EC 2.3.1.15), encoded by (ECEC1856_RS02195 or WP_001272796.1) or (ECEC1856_RS18800 and ECEC1856_RS07260).
- 1-isotetradecanoyl-sn-glycerol 3-phosphate (12-methyl-tridecanoyl, iso-C14) + fa1coa,Iso-C14:0 CoA Isotetradecanoyl-CoA -> CoA + H+ + 1,2-diisotetradecanoyl-sn-glycerol 3-phosphate (12-methyl-tridecanoyl, iso-C14) in the cytosol. isotetradecanoyl-1-acylglycerol-3-phosphate O-acyltransferase (EC 2.3.1.51), encoded by ECEC1856_RS07455 or WP_000965712.1.
- CTP + H+ + 1,2-diisotetradecanoyl-sn-glycerol 3-phosphate (12-methyl-tridecanoyl, iso-C14) -> CDP-1,2-diisotetradecanoylglycerol (12-methyl-tridecanoyl, iso-C14) + Diphosphate in the cytosol. isotetradecanoyl-phosphatidate cytidylyltransferase (EC 2.7.7.41), encoded by WP_000890958.1 or ECEC1856_RS16665 or ECEC1856_RS24505 or WP_000922446.1.
- CDP-1,2-diisotetradecanoylglycerol (12-methyl-tridecanoyl, iso-C14) + Glycerol 3-phosphate -> CMP + H+ + Phosphatidylglycerophosphate (12-methyltridecanoyl, iso-C14) in the cytosol. isotetradecanoyl-CDPdiacylglycerolsn-glycerol-3-phosphate 3-phosphatidyltransferase (EC 2.7.8.5), encoded by WP_001160187.1 or ECEC1856_RS13825 or ECEC1856_RS16670.
- H2O + Phosphatidylglycerophosphate (12-methyltridecanoyl, iso-C14) -> Phosphatidylglycerol (12-methyltridecanoyl, iso-C14) + phosphate in the cytosol. isotetradecanoyl-Phosphatidylglycerophosphate phosphohydrolase (EC 3.1.3.27), encoded by (WP_000154043.1 or ECEC1856_RS23130) or (WP_001256538.1 or ECEC1856_RS17100).
- CDP-1,2-diisotetradecanoylglycerol (12-methyl-tridecanoyl, iso-C14) + L-serine -> CMP + H+ + Phosphatidylserine (12-methyl-tridecanoyl, iso-C14) in the cytosol. isotetradecanoyl-CDPdiacylglycerol-serine O-phosphatidyltransferase (EC 2.7.8.8), encoded by ECEC1856_RS09515.
- H+ + Phosphatidylserine (12-methyl-tridecanoyl, iso-C14) -> CO2 + Phosphatidylethanolamine (12-methyl-tridecanoyl, iso-C14) in the cytosol. isotetradecanoyl-phosphatidylserine decarboxylase (EC 4.1.1.65), encoded by ECEC1856_RS01525.
- Glycerol 3-phosphate + H+ + fa3coa,Iso-C15:0 CoA Isopentadecanoyl-CoA -> 1-isopentadecanoyl-sn-glycerol 3-phosphate (13-methyl-tetradecanoyl, iso-C15) + CoA in the cytosol. isopentadecanoyl-glycerol-3-phosphate O-acyltransferase (EC 2.3.1.15), encoded by (WP_001272796.1 or ECEC1856_RS02195) or (ECEC1856_RS07260 and ECEC1856_RS18800).
- 1-isopentadecanoyl-sn-glycerol 3-phosphate (13-methyl-tetradecanoyl, iso-C15) + fa3coa,Iso-C15:0 CoA Isopentadecanoyl-CoA -> CoA + H+ + 1,2-diisopentadecanoyl-sn-glycerol 3-phosphate (13-methyl-tetradecanoyl, iso-C15) in the cytosol. isopentadecanoyl-1-acylglycerol-3-phosphate O-acyltransferase (EC 2.3.1.51), encoded by ECEC1856_RS07455 or WP_000965712.1.
- CTP + H+ + 1,2-diisopentadecanoyl-sn-glycerol 3-phosphate (13-methyl-tetradecanoyl, iso-C15) -> CDP-1,2-diisopentadecanoylglycerol (13-methyl-tetradecanoyl, iso-C15) + Diphosphate in the cytosol. isopentadecanoyl-phosphatidate cytidylyltransferase (EC 2.7.7.41), encoded by ECEC1856_RS24505 or WP_000922446.1 or ECEC1856_RS16665 or WP_000890958.1.
- CDP-1,2-diisopentadecanoylglycerol (13-methyl-tetradecanoyl, iso-C15) + Glycerol 3-phosphate -> CMP + H+ + Phosphatidylglycerophosphate (13-methyltetradecanoyl, iso-C15) in the cytosol. isopentadecanoyl-CDPdiacylglycerolsn-glycerol-3-phosphate 3-phosphatidyltransferase (EC 2.7.8.5), encoded by WP_001160187.1 or ECEC1856_RS13825 or ECEC1856_RS16670.
- H2O + Phosphatidylglycerophosphate (13-methyltetradecanoyl, iso-C15) -> Phosphatidylglycerol (13-methyltetradecanoyl, iso-C15) + phosphate in the cytosol. isopentadecanoyl-Phosphatidylglycerophosphate phosphohydrolase (EC 3.1.3.27), encoded by (ECEC1856_RS23130 or WP_000154043.1) or (ECEC1856_RS17100 or WP_001256538.1).
- CDP-1,2-diisopentadecanoylglycerol (13-methyl-tetradecanoyl, iso-C15) + L-serine -> CMP + H+ + Phosphatidylserine (13-methyl-tetradecanoyl, iso-C15) in the cytosol. isopentadecanoyl-CDPdiacylglycerol-serine O-phosphatidyltransferase (EC 2.7.8.8), encoded by ECEC1856_RS09515.
- H+ + Phosphatidylserine (13-methyl-tetradecanoyl, iso-C15) -> CO2 + Phosphatidylethanolamine (13-methyl-tetradecanoyl, iso-C15) in the cytosol. isopentadecanoyl-phosphatidylserine decarboxylase (EC 4.1.1.65), encoded by ECEC1856_RS01525.
- Glycerol 3-phosphate + H+ + fa6coa,Iso-C16:0 CoA Isohexadecanoyl-CoA -> 1-isohexadecanoyl-sn-glycerol 3-phosphate (14-methyl-pentadecanoyl, iso-C16) + CoA in the cytosol. isohexadecanoyl-glycerol-3-phosphate O-acyltransferase (EC 2.3.1.15), encoded by (WP_001272796.1 or ECEC1856_RS02195) or (ECEC1856_RS18800 and ECEC1856_RS07260).
- 1-isohexadecanoyl-sn-glycerol 3-phosphate (14-methyl-pentadecanoyl, iso-C16) + fa6coa,Iso-C16:0 CoA Isohexadecanoyl-CoA -> CoA + H+ + 1,2-diisohexadecanoyl-sn-glycerol 3-phosphate (14-methyl-pentadecanoyl, iso-C16) in the cytosol. isohexadecanoyl-1-acylglycerol-3-phosphate O-acyltransferase (EC 2.3.1.51), encoded by ECEC1856_RS07455 or WP_000965712.1.
- CTP + H+ + 1,2-diisohexadecanoyl-sn-glycerol 3-phosphate (14-methyl-pentadecanoyl, iso-C16) -> CDP-1,2-diisohexadecanoylglycerol (14-methyl-pentadecanoyl, iso-C16) + Diphosphate in the cytosol. isohexadecanoyl-phosphatidate cytidylyltransferase (EC 2.7.7.41), encoded by WP_000922446.1 or ECEC1856_RS24505 or ECEC1856_RS16665 or WP_000890958.1.
- CDP-1,2-diisohexadecanoylglycerol (14-methyl-pentadecanoyl, iso-C16) + Glycerol 3-phosphate -> CMP + H+ + Phosphatidylglycerophosphate (14-methylpentadecanoyl, iso-C16) in the cytosol. isohexadecanoyl-CDPdiacylglycerolsn-glycerol-3-phosphate 3-phosphatidyltransferase (EC 2.7.8.5), encoded by ECEC1856_RS16670 or ECEC1856_RS13825 or WP_001160187.1.
- H2O + Phosphatidylglycerophosphate (14-methylpentadecanoyl, iso-C16) -> Phosphatidylglycerol (14-methylpentadecanoyl, iso-C16) + phosphate in the cytosol. isohexadecanoyl-Phosphatidylglycerophosphate phosphohydrolase (EC 3.1.3.27), encoded by (ECEC1856_RS23130 or WP_000154043.1) or (ECEC1856_RS17100 or WP_001256538.1).
- CDP-1,2-diisohexadecanoylglycerol (14-methyl-pentadecanoyl, iso-C16) + L-serine -> CMP + H+ + Phosphatidylserine (14-methyl-pentadecanoyl, iso-C16) in the cytosol. isohexadecanoyl-CDPdiacylglycerol-serine O-phosphatidyltransferase (EC 2.7.8.8), encoded by ECEC1856_RS09515.
- H+ + Phosphatidylserine (14-methyl-pentadecanoyl, iso-C16) -> CO2 + Phosphatidylethanolamine (14-methyl-pentadecanoyl, iso-C16) in the cytosol. isohexadecanoyl-phosphatidylserine decarboxylase (EC 4.1.1.65), encoded by ECEC1856_RS01525.
- Glycerol 3-phosphate + fa11coa, Iso-C17:0 CoA Isoheptadecanoyl-CoA -> 1-isoheptadecanoyl-sn-glycerol 3-phosphate (15-methyl-hexadecanoyl, iso-C17) + CoA in the cytosol. isoheptadecanoyl-glycerol-3-phosphate O-acyltransferase (EC 2.3.1.15), encoded by (WP_001272796.1 or ECEC1856_RS02195) or (ECEC1856_RS18800 and ECEC1856_RS07260).
- 1-isoheptadecanoyl-sn-glycerol 3-phosphate (15-methyl-hexadecanoyl, iso-C17) + fa11coa, Iso-C17:0 CoA Isoheptadecanoyl-CoA -> CoA + 1,2-diisoheptadecanoyl-sn-glycerol 3-phosphate (15-methyl-hexadecanoyl, iso-C17) in the cytosol. isoheptadecanoyl-1-acylglycerol-3-phosphate O-acyltransferase (EC 2.3.1.51), encoded by WP_000965712.1 or ECEC1856_RS07455.
- CTP + H+ + 1,2-diisoheptadecanoyl-sn-glycerol 3-phosphate (15-methyl-hexadecanoyl, iso-C17) -> CDP-1,2-diisoheptadecanoylglycerol (15-methyl-hexadecanoyl, iso-C17) + Diphosphate in the cytosol. isoheptadecanoyl-phosphatidate cytidylyltransferase (EC 2.7.7.41), encoded by ECEC1856_RS16665 or WP_000890958.1 or WP_000922446.1 or ECEC1856_RS24505.
- CDP-1,2-diisoheptadecanoylglycerol (15-methyl-hexadecanoyl, iso-C17) + Glycerol 3-phosphate -> CMP + H+ + Phosphatidylglycerophosphate (15-methyl-hexadecanoyl, iso-C17) in the cytosol. isoheptadecanoyl-CDPdiacylglycerolsn-glycerol-3-phosphate 3-phosphatidyltransferase (EC 2.7.8.5), encoded by WP_001160187.1 or ECEC1856_RS13825 or ECEC1856_RS16670.
- H2O + Phosphatidylglycerophosphate (15-methyl-hexadecanoyl, iso-C17) -> Phosphatidylglycerol (15-methyl-hexadecanoyl, iso-C17) + phosphate in the cytosol. isoheptadecanoyl-Phosphatidylglycerophosphate phosphohydrolase (EC 3.1.3.27), encoded by (ECEC1856_RS23130 or WP_000154043.1) or (ECEC1856_RS17100 or WP_001256538.1).
- CDP-1,2-diisoheptadecanoylglycerol (15-methyl-hexadecanoyl, iso-C17) + L-serine -> CMP + H+ + Phosphatidylserine (15-methyl-hexadecanoyl, iso-C17) in the cytosol. isoheptadecanoyl-CDPdiacylglycerol-serine O-phosphatidyltransferase (EC 2.7.8.8), encoded by ECEC1856_RS09515.
- H+ + Phosphatidylserine (15-methyl-hexadecanoyl, iso-C17) -> CO2 + Phosphatidylethanolamine (15-methyl-hexadecanoyl, iso-C17) in the cytosol. isoheptadecanoyl-phosphatidylserine decarboxylase (EC 4.1.1.65), encoded by ECEC1856_RS01525.
- Glycerol 3-phosphate + NAD+ <-> Dihydroxyacetone phosphate + H+ + NADH in the cytosol. Glycerol-3-Phosphate Dehydrogenase (NAD) (EC 1.1.1.94), encoded by ECEC1856_RS04545 or ECEC1856_RS04545.
- Dihydroxyacetone phosphate + H2O -> glycerone + phosphate in the cytosol. Alkaline Phosphatase (EC 3.1.3.1), encoded by (WP_001301493.1 or ECEC1856_RS23320) or (WP_000114290.1 or WP_000985542.1).
- Acyl coenzyme A + Dihydroxyacetone phosphate <-> 1-acylglycerone 3-phosphate(2-) + CoA + H+ in the cytosol. Acyl-CoA:glycerone-phosphate O-acyltransferase, encoded by WP_001122786.1 or ECEC1856_RS02380.
- Glycerol 3-phosphate + NADP+ -> Dihydroxyacetone phosphate + H+ + NADPH in the cytosol. glycerol-3-phosphate dehydrogenase (NADP) (EC 1.1.1.94), encoded by ECEC1856_RS04545 or ECEC1856_RS04545.
- Glycerol 3-phosphate + Ubiquinone-8 -> Dihydroxyacetone phosphate + Ubiquinol-8 in the cytosol. glycerol-3-phosphate dehydrogenase (ubiquinone-8) (EC 1.1.99.5), encoded by WP_000448121.1.
- Glycerol 3-phosphate + Menaquinone 8 -> Dihydroxyacetone phosphate + Menaquinol 8 in the cytosol. glycerol-3-phosphate dehydrogenase (menaquinone-8) (EC 1.1.99.5), encoded by ECEC1856_RS05620 or ((WP_000857257.1 or ECEC1856_RS11490) and (WP_001209872.1 or ECEC1856_RS11485)).
- 2-Demethylmenaquinone 8 + Glycerol 3-phosphate -> 2-Demethylmenaquinol 8 + Dihydroxyacetone phosphate in the cytosol. glycerol-3-phosphate dehydrogenase (demethylmenaquinone-8) (EC 1.1.99.5), encoded by ECEC1856_RS05620 or ((ECEC1856_RS11490 or WP_000857257.1) and (ECEC1856_RS11485 or WP_001209872.1)).
- FAD + Glycerol 3-phosphate -> Dihydroxyacetone phosphate + FADH2 in the cytosol. glycerol 3 phosphate dehydrogenase FAD irreversible, encoded by (WP_001209872.1 or ECEC1856_RS11485) or ECEC1856_RS05620 or (WP_000857257.1 or ECEC1856_RS11490) or WP_000448121.1.
- Glycerol + NADP+ <-> D-Glyceraldehyde + H+ + NADPH in the cytosol. Glycerol:NADP+ Oxidoreductase (EC 1.1.1.72), encoded by WP_001186359.1.
- CDP-1,2-ditetradecanoylglycerol + L-serine -> CMP + H+ + phosphatidylserine (ditetradecanoyl, n-C14:0) in the cytosol. Phosphatidylserine syntase (n-C14:0) (EC 2.7.8.8), encoded by ECEC1856_RS09515.
- H+ + phosphatidylserine (ditetradecanoyl, n-C14:0) -> CO2 + phosphatidylethanolamine (ditetradecanoyl, n-C14:0) in the cytosol. Phosphatidylserine decarboxylase (n-C14:0) (EC 4.1.1.65), encoded by ECEC1856_RS01525.
- N-Acyl-L-amino acid + H2O <-> R total + H+ + L-2-Amino acid in the cytosol. N-Acyl-L-amino-acid amidohydrolase, encoded by WP_001277793.1.
- ATP + CoA + Pimelate -> AMP + Pimeloyl-CoA + Diphosphate in the cytosol. 6-carboxyhexanoate-CoA ligase (EC 6.2.1.14), no gene assigned.
- 1,2-Diacyl-sn-glycerol (didodecanoyl, n-C12:0) + ATP -> ADP + H+ + 1,2-didodecanoyl-sn-glycerol 3-phosphate in the cytosol. diacylglycerol kinase (n-C12:0) (EC 2.7.1.107), encoded by WP_000024297.1 or WP_000002907.1 or ECEC1856_RS02190 or ECEC1856_RS19440.
- 1,2-Diacyl-sn-glycerol (ditetradecanoyl, n-C14:0) + ATP -> ADP + H+ + 1,2-ditetradecanoyl-sn-glycerol 3-phosphate in the cytosol. diacylglycerol kinase (n-C14:0) (EC 2.7.1.107), encoded by ECEC1856_RS02190 or ECEC1856_RS19440 or WP_000024297.1 or WP_000002907.1.
- 1,2-Diacyl-sn-glycerol (ditetradec-7-enoyl, n-C14:1) + ATP -> ADP + H+ + 1,2-ditetradec-7-enoyl-sn-glycerol 3-phosphate in the cytosol. diacylglycerol kinase (n-C14:1) (EC 2.7.1.107), encoded by ECEC1856_RS02190 or ECEC1856_RS19440 or WP_000002907.1 or WP_000024297.1.
- 1,2-Diacyl-sn-glycerol (dihexadecanoyl, n-C16:0) + ATP -> ADP + H+ + 1,2-dihexadecanoyl-sn-glycerol 3-phosphate in the cytosol. diacylglycerol kinase (n-C16:0) (EC 2.7.1.107), encoded by ECEC1856_RS19440 or ECEC1856_RS02190 or WP_000024297.1 or WP_000002907.1.
- 1,2-Diacyl-sn-glycerol (dihexadec-9-enoyl, n-C16:1) + ATP -> ADP + H+ + 1,2-dihexadec-9-enoyl-sn-glycerol 3-phosphate in the cytosol. diacylglycerol kinase (n-C16:1) (EC 2.7.1.107), encoded by WP_000024297.1 or WP_000002907.1 or ECEC1856_RS19440 or ECEC1856_RS02190.
- 1,2-Diacyl-sn-glycerol (dioctadecanoyl, n-C18:0) + ATP -> ADP + H+ + 1,2-dioctadecanoyl-sn-glycerol 3-phosphate in the cytosol. diacylglycerol kinase (n-C18:0) (EC 2.7.1.107), encoded by ECEC1856_RS19440 or ECEC1856_RS02190 or WP_000024297.1 or WP_000002907.1.
- 1,2-Diacyl-sn-glycerol (dioctadec-11-enoyl, n-C18:1) + ATP -> ADP + H+ + 1,2-dioctadec-11-enoyl-sn-glycerol 3-phosphate in the cytosol. diacylglycerol kinase (n-C18:1) (EC 2.7.1.107), encoded by WP_000024297.1 or WP_000002907.1 or ECEC1856_RS19440 or ECEC1856_RS02190.
- (2-Aminoethyl)phosphonate + CTP + H+ -> CMP-2-aminoethylphosphonate + Diphosphate in the cytosol. Ethanolamine-Phosphate Cytidylyltransferase (EC 2.7.7.14), encoded by ECEC1856_RS22095.
- sn-Glycero-3-phosphocholine + H2O -> Choline + Glycerol 3-phosphate + H+ in the cytosol. Glycerophosphodiester Phosphodiesterase (Glycerophosphocholine) (EC 3.1.4.2, 3.1.4.46), encoded by (ECEC1856_RS05510 or WP_000073578.1 or WP_000779084.1) or ECEC1856_RS11500.
- Choline + NADP+ <-> betaine aldehyde + H+ + NADPH in the cytosol. Choline dehydrogenase (NADP), encoded by ECEC1856_RS16345 or ECEC1856_RS01035 or ECEC1856_RS04635 or ECEC1856_RS17620 or ECEC1856_RS23580.
- cholesterol + Phosphatidylcholine -> lysophosphatidylcholine + cholesterol ester in the cytosol. Phosphatidylcholine:Sterol O-Acyltransferase (EC 2.3.1.43), encoded by WP_000118816.1 or ECEC1856_RS21210.
- 2-Acyl-Sn-Glycero-3-Phosphocholine <-> lysophosphatidylcholine in the cytosol. Lysolecithin 2,3-acylmutase, encoded by ECEC1856_RS06690 or WP_000071140.1.
- 1,2-Dianteisoheptadecanoyl-sn-glycerol + ATP -> ADP + H+ + 1,2-dianteisoheptadecanoyl-sn-glycerol 3-phosphate (14-methyl-hexadecanoyl, anteiso-C17) in the cytosol. anteisoheptadecanoyl-Diacylglycerol kinase (EC 2.7.1.107), encoded by WP_000002907.1 or WP_000024297.1 or ECEC1856_RS02190 or ECEC1856_RS19440.
- 1,2-Dianteisopentadecanoyl-sn-glycerol + ATP -> ADP + H+ + 1,2-dianteisopentadecanoyl-sn-glycerol 3-phosphate (12-methyl-tetradecanoyl, anteiso-C15) in the cytosol. anteisopentadecanoyl-Diacylglycerol kinase (EC 2.7.1.107), encoded by WP_000024297.1 or WP_000002907.1 or ECEC1856_RS02190 or ECEC1856_RS19440.
- 1,2-Diisoheptadecanoyl-sn-glycerol + ATP -> ADP + H+ + 1,2-diisoheptadecanoyl-sn-glycerol 3-phosphate (15-methyl-hexadecanoyl, iso-C17) in the cytosol. isoheptadecanoyl-Diacylglycerol kinase (EC 2.7.1.107), encoded by ECEC1856_RS19440 or ECEC1856_RS02190 or WP_000024297.1 or WP_000002907.1.
- 1,2-Diisohexadecanoyl-sn-glycerol + ATP -> ADP + H+ + 1,2-diisohexadecanoyl-sn-glycerol 3-phosphate (14-methyl-pentadecanoyl, iso-C16) in the cytosol. isohexadecanoyl-Diacylglycerol kinase (EC 2.7.1.107), encoded by WP_000002907.1 or WP_000024297.1 or ECEC1856_RS02190 or ECEC1856_RS19440.
- 1,2-Diisopentadecanoyl-sn-glycerol + ATP -> ADP + H+ + 1,2-diisopentadecanoyl-sn-glycerol 3-phosphate (13-methyl-tetradecanoyl, iso-C15) in the cytosol. isopentadecanoyl-Diacylglycerol kinase (EC 2.7.1.107), encoded by ECEC1856_RS02190 or ECEC1856_RS19440 or WP_000002907.1 or WP_000024297.1.
- 1,2-Diisotetradecanoyl-sn-glycerol + ATP -> ADP + H+ + 1,2-diisotetradecanoyl-sn-glycerol 3-phosphate (12-methyl-tridecanoyl, iso-C14) in the cytosol. isotetradecanoyl-Diacylglycerol kinase (EC 2.7.1.107), encoded by ECEC1856_RS02190 or ECEC1856_RS19440 or WP_000024297.1 or WP_000002907.1.
- 1-Acyl-sn-glycero-3-phosphoethanolamine (n-C12:0) + H2O -> laurate + sn-Glycero-3-phosphoethanolamine + H+ in the cytosol. Lysophospholipase L1 (2-acylglycerophosphoethanolamine, n-C12:0) (EC 3.1.1.5), encoded by ECEC1856_RS03290 or WP_000487652.1.
- sn-Glycero-3-phosphoethanolamine + H2O -> Ethanolamine + Glycerol 3-phosphate + H+ in the cytosol. Glycerophosphodiester phosphodiesterase (Glycerophosphoethanolamine) (EC 3.1.4.46), encoded by (ECEC1856_RS05510 or WP_000073578.1 or WP_000779084.1) or ECEC1856_RS11500.
- 1-Acyl-sn-glycero-3-phosphoethanolamine (n-C14:0) + H2O -> sn-Glycero-3-phosphoethanolamine + H+ + tetradecanoate (n-C14:0) in the cytosol. Lysophospholipase L1 (2-acylglycerophosphoethanolamine, n-C14:0) (EC 3.1.1.5), encoded by ECEC1856_RS03290 or WP_000487652.1.
- 1-Acyl-sn-glycero-3-phosphoethanolamine (n-C14:1) + H2O -> sn-Glycero-3-phosphoethanolamine + H+ + tetradecenoate (n-C14:1) in the cytosol. Lysophospholipase L1 (2-acylglycerophosphoethanolamine, n-C14:1) (EC 3.1.1.5), encoded by ECEC1856_RS03290 or WP_000487652.1.
- 1-Acyl-sn-glycero-3-phosphoethanolamine (n-C16:0) + H2O -> sn-Glycero-3-phosphoethanolamine + H+ + Hexadecanoate (n-C16:0) in the cytosol. Lysophospholipase L1 (2-acylglycerophosphoethanolamine, n-C16:0) (EC 3.1.1.5), encoded by WP_000487652.1 or ECEC1856_RS03290.
- 1-Acyl-sn-glycero-3-phosphoethanolamine (n-C16:1) + H2O -> sn-Glycero-3-phosphoethanolamine + H+ + Hexadecenoate (n-C16:1) in the cytosol. Lysophospholipase L1 (2-acylglycerophosphoethanolamine, n-C16:1) (EC 3.1.1.5), encoded by WP_000487652.1 or ECEC1856_RS03290.
- 1-Acyl-sn-glycero-3-phosphoethanolamine (n-C18:0) + H2O -> sn-Glycero-3-phosphoethanolamine + H+ + octadecanoate (n-C18:0) in the cytosol. Lysophospholipase L1 (2-acylglycerophosphoethanolamine, n-C18:0) (EC 3.1.1.5), encoded by WP_000487652.1 or ECEC1856_RS03290.
- 1-Acyl-sn-glycero-3-phosphoethanolamine (n-C18:1) + H2O -> sn-Glycero-3-phosphoethanolamine + H+ + octadecenoate (n-C18:1) in the cytosol. Lysophospholipase L1 (2-acylglycerophosphoethanolamine, n-C18:1) (EC 3.1.1.5), encoded by WP_000487652.1 or ECEC1856_RS03290.
- 1-Acyl-sn-glycero-3-phosphoglycerol (n-C12:0) + H2O -> laurate + Glycerophosphoglycerol + H+ in the cytosol. Lysophospholipase L1 (2-acylglycerophosphoglycerol, n-C12:0) (EC 3.1.1.5), encoded by ECEC1856_RS03290 or WP_000487652.1.
- Glycerophosphoglycerol + H2O -> Glycerol 3-phosphate + Glycerol + H+ in the cytosol. Glycerophosphodiester phosphodiesterase (Glycerophosphoglycerol) (EC 3.1.4.46), encoded by (ECEC1856_RS05510 or WP_000779084.1 or WP_000073578.1) or ECEC1856_RS11500.
- 1-Acyl-sn-glycero-3-phosphoglycerol (n-C14:0) + H2O -> Glycerophosphoglycerol + H+ + tetradecanoate (n-C14:0) in the cytosol. Lysophospholipase L1 (2-acylglycerophosphoglycerol, n-C14:0) (EC 3.1.1.5), encoded by ECEC1856_RS03290 or WP_000487652.1.
- 1-Acyl-sn-glycero-3-phosphoglycerol (n-C14:1) + H2O -> Glycerophosphoglycerol + H+ + tetradecenoate (n-C14:1) in the cytosol. Lysophospholipase L1 (2-acylglycerophosphoglycerol, n-C14:1) (EC 3.1.1.5), encoded by WP_000487652.1 or ECEC1856_RS03290.
- 1-Acyl-sn-glycero-3-phosphoglycerol (n-C16:0) + H2O -> Glycerophosphoglycerol + H+ + Hexadecanoate (n-C16:0) in the cytosol. Lysophospholipase L1 (2-acylglycerophosphoglycerol, n-C16:0) (EC 3.1.1.5), encoded by ECEC1856_RS03290 or WP_000487652.1.
- 1-Acyl-sn-glycero-3-phosphoglycerol (n-C16:1) + H2O -> Glycerophosphoglycerol + H+ + Hexadecenoate (n-C16:1) in the cytosol. Lysophospholipase L1 (2-acylglycerophosphoglycerol, n-C16:1) (EC 3.1.1.5), encoded by WP_000487652.1 or ECEC1856_RS03290.
- 1-Acyl-sn-glycero-3-phosphoglycerol (n-C18:0) + H2O -> Glycerophosphoglycerol + H+ + octadecanoate (n-C18:0) in the cytosol. Lysophospholipase L1 (2-acylglycerophosphoglycerol, n-C18:0) (EC 3.1.1.5), encoded by ECEC1856_RS03290 or WP_000487652.1.
- 1-Acyl-sn-glycero-3-phosphoglycerol (n-C18:1) + H2O -> Glycerophosphoglycerol + H+ + octadecenoate (n-C18:1) in the cytosol. Lysophospholipase L1 (2-acylglycerophosphoglycerol, n-C18:1) (EC 3.1.1.5), encoded by ECEC1856_RS03290 or WP_000487652.1.
- 2-dodecanoyl-sn-glycerol 3-phosphate + H2O -> laurate + Glycerol 3-phosphate + 2 H+ in the cytosol. Lysophospholipase L2 (2-acylglycerophosphotidate, n-C12:0) (EC 3.1.1.5), encoded by WP_000487652.1 or ECEC1856_RS03290.
- 2-tetradecanoyl-sn-glycerol 3-phosphate + H2O -> Glycerol 3-phosphate + 2 H+ + tetradecanoate (n-C14:0) in the cytosol. Lysophospholipase L2 (2-acylglycerophosphotidate, n-C14:0) (EC 3.1.1.5), encoded by ECEC1856_RS03290 or WP_000487652.1.
- 2-tetradec-7-enoyl-sn-glycerol 3-phosphate + H2O -> Glycerol 3-phosphate + 2 H+ + tetradecenoate (n-C14:1) in the cytosol. Lysophospholipase L2 (2-acylglycerophosphotidate, n-C14:1) (EC 3.1.1.5), encoded by ECEC1856_RS03290 or WP_000487652.1.
- 2-hexadecanoyl-sn-glycerol 3-phosphate + H2O -> Glycerol 3-phosphate + 2 H+ + Hexadecanoate (n-C16:0) in the cytosol. Lysophospholipase L2 (2-acylglycerophosphotidate, n-C16:0) (EC 3.1.1.5), encoded by WP_000487652.1 or ECEC1856_RS03290.
- 2-hexadec-9-enoyl-sn-glycerol 3-phosphate + H2O -> Glycerol 3-phosphate + 2 H+ + Hexadecenoate (n-C16:1) in the cytosol. Lysophospholipase L2 (2-acylglycerophosphotidate, n-C16:1) (EC 3.1.1.5), encoded by ECEC1856_RS03290 or WP_000487652.1.
- 2-octadecanoyl-sn-glycerol 3-phosphate + H2O -> Glycerol 3-phosphate + 2 H+ + octadecanoate (n-C18:0) in the cytosol. Lysophospholipase L2 (2-acylglycerophosphotidate, n-C18:0) (EC 3.1.1.5), encoded by WP_000487652.1 or ECEC1856_RS03290.
- 2-octadec-11-enoyl-sn-glycerol 3-phosphate + H2O -> Glycerol 3-phosphate + 2 H+ + octadecenoate (n-C18:1) in the cytosol. Lysophospholipase L2 (2-acylglycerophosphotidate, n-C18:1) (EC 3.1.1.5), encoded by WP_000487652.1 or ECEC1856_RS03290.
- 2-Acyl-sn-glycero-3-phosphoethanolamine (n-C12:0) + H2O -> laurate + sn-Glycero-3-phosphoethanolamine + H+ in the cytosol. Lysophospholipase L2 (2-acylglycerophosphoethanolamine, n-C12:0) (EC 3.1.1.5), encoded by WP_000487652.1 or ECEC1856_RS03290.
- 2-Acyl-sn-glycero-3-phosphoethanolamine (n-C14:0) + H2O -> sn-Glycero-3-phosphoethanolamine + H+ + tetradecanoate (n-C14:0) in the cytosol. Lysophospholipase L2 (2-acylglycerophosphoethanolamine, n-C14:0) (EC 3.1.1.5), encoded by WP_000487652.1 or ECEC1856_RS03290.
- 2-Acyl-sn-glycero-3-phosphoethanolamine (n-C14:1) + H2O -> sn-Glycero-3-phosphoethanolamine + H+ + tetradecenoate (n-C14:1) in the cytosol. Lysophospholipase L2 (2-acylglycerophosphoethanolamine, n-C14:1) (EC 3.1.1.5), encoded by ECEC1856_RS03290 or WP_000487652.1.
- 2-Acyl-sn-glycero-3-phosphoethanolamine (n-C16:0) + H2O -> sn-Glycero-3-phosphoethanolamine + H+ + Hexadecanoate (n-C16:0) in the cytosol. Lysophospholipase L2 (2-acylglycerophosphoethanolamine, n-C16:0) (EC 3.1.1.5), encoded by WP_000487652.1 or ECEC1856_RS03290.
- 2-Acyl-sn-glycero-3-phosphoethanolamine (n-C16:1) + H2O -> sn-Glycero-3-phosphoethanolamine + H+ + Hexadecenoate (n-C16:1) in the cytosol. Lysophospholipase L2 (2-acylglycerophosphoethanolamine, n-C16:1) (EC 3.1.1.5), encoded by WP_000487652.1 or ECEC1856_RS03290.
- 2-Acyl-sn-glycero-3-phosphoethanolamine (n-C18:0) + H2O -> sn-Glycero-3-phosphoethanolamine + H+ + octadecanoate (n-C18:0) in the cytosol. Lysophospholipase L2 (2-acylglycerophosphoethanolamine, n-C18:0) (EC 3.1.1.5), encoded by WP_000487652.1 or ECEC1856_RS03290.
- 2-Acyl-sn-glycero-3-phosphoethanolamine (n-C18:1) + H2O -> sn-Glycero-3-phosphoethanolamine + H+ + octadecenoate (n-C18:1) in the cytosol. Lysophospholipase L2 (2-acylglycerophosphoethanolamine, n-C18:1) (EC 3.1.1.5), encoded by ECEC1856_RS03290 or WP_000487652.1.
- 2-Acyl-sn-glycero-3-phosphoglycerol (n-C12:0) + H2O -> laurate + Glycerophosphoglycerol + H+ in the cytosol. Lysophospholipase L2 (2-acylglycerophosphoglycerol, n-C12:0) (EC 3.1.1.5), encoded by ECEC1856_RS03290 or WP_000487652.1.
- 2-Acyl-sn-glycero-3-phosphoglycerol (n-C14:0) + H2O -> Glycerophosphoglycerol + H+ + tetradecanoate (n-C14:0) in the cytosol. Lysophospholipase L2 (2-acylglycerophosphoglycerol, n-C14:0) (EC 3.1.1.5), encoded by ECEC1856_RS03290 or WP_000487652.1.
- 2-Acyl-sn-glycero-3-phosphoglycerol (n-C14:1) + H2O -> Glycerophosphoglycerol + H+ + tetradecenoate (n-C14:1) in the cytosol. Lysophospholipase L2 (2-acylglycerophosphoglycerol, n-C14:1) (EC 3.1.1.5), encoded by WP_000487652.1 or ECEC1856_RS03290.
- 2-Acyl-sn-glycero-3-phosphoglycerol (n-C16:0) + H2O -> Glycerophosphoglycerol + H+ + Hexadecanoate (n-C16:0) in the cytosol. Lysophospholipase L2 (2-acylglycerophosphoglycerol, n-C16:0) (EC 3.1.1.5), encoded by ECEC1856_RS03290 or WP_000487652.1.
- 2-Acyl-sn-glycero-3-phosphoglycerol (n-C16:1) + H2O -> Glycerophosphoglycerol + H+ + Hexadecenoate (n-C16:1) in the cytosol. Lysophospholipase L2 (2-acylglycerophosphoglycerol, n-C16:1) (EC 3.1.1.5), encoded by ECEC1856_RS03290 or WP_000487652.1.
- 2-Acyl-sn-glycero-3-phosphoglycerol (n-C18:0) + H2O -> Glycerophosphoglycerol + H+ + octadecanoate (n-C18:0) in the cytosol. Lysophospholipase L2 (2-acylglycerophosphoglycerol, n-C18:0) (EC 3.1.1.5), encoded by ECEC1856_RS03290 or WP_000487652.1.
- 2-Acyl-sn-glycero-3-phosphoglycerol (n-C18:1) + H2O -> Glycerophosphoglycerol + H+ + octadecenoate (n-C18:1) in the cytosol. Lysophospholipase L2 (2-acylglycerophosphoglycerol, n-C18:1) (EC 3.1.1.5), encoded by WP_000487652.1 or ECEC1856_RS03290.
- H2O + Serine phosphoethanolamine <-> O-phosphonatoethanaminium(1-) + H+ + L-serine in the cytosol. Serine-phosphoethanolamine ethanolaminephosphohydrolase, encoded by ECEC1856_RS07370.
- CTP + O-phosphonatoethanaminium(1-) + H+ -> CDP-ethanolamine(1-) + Diphosphate in the cytosol. Phosphoethanolamine Cytidyltransferase (EC 2.7.7.14), encoded by ECEC1856_RS22095.
- 1-alkyl 2-acylglycerol + CDP-ethanolamine(1-) + H+ -> 1-alkyl 2-acylglycerol 3-phosphoethanolamine + CMP + H2O in the cytosol. Alkyl Acylglycerol Phosphoethanolamine Transferase, encoded by WP_000964134.1 or ECEC1856_RS24920.
- S-Adenosyl-L-methionine + O-phosphonatoethanaminium(1-) <-> N-methylethanolaminium phosphate(1-) + S-Adenosyl-L-homocysteine + H+ in the cytosol. S-Adenosyl-L-Methionine:Ethanolamine-Phosphate N-Methyltransferase (EC 2.1.1.103), encoded by WP_000139113.1.
- N-methylethanolaminium phosphate(1-) + CTP + H+ <-> CDP-N-methylethanolamine + Diphosphate in the cytosol. CTP:N-methylethanolamine-phosphate cytidylyltransferase, encoded by ECEC1856_RS08875 or WP_000246158.1.